One subsystem of AGORA2 Enterococcus faecalis ERV25, a genome-scale metabolic model of Enterococcus faecalis ERV25, version 2.01: 5 reactions and 6 genes.

1. Dimethylallyltranstransferase, EC 2.5.1.1
   Dimethylallyl diphosphate + Isopentenyl diphosphate => Geranyl diphosphate + Diphosphate  (cytosol)
   Genes: HMPREF1331_RS09265 and unknown genes

2. Geranyltranstransferase, EC 2.5.1.10
   Geranyl diphosphate + Isopentenyl diphosphate => Farnesyl diphosphate + Diphosphate  (cytosol)
   Genes: unknown genes and HMPREF1331_RS09265) or HMPREF1331_RS09265

3. Farnesyltranstransferase, EC 2.5.1.29
   Farnesyl diphosphate + Isopentenyl diphosphate => 2-trans,6-trans,10-trans-geranylgeranyl diphosphate(3-) + Diphosphate  (cytosol)
   Genes: (HMPREF1331_RS15315 or HMPREF1331_RS17190) or HMPREF1331_RS17185

4. Farnesyltranstransferase (Trans, Trans, Cis-Geranylgeranyl Diphosphate-Generating), EC 2.5.1.-
   Farnesyl diphosphate + Isopentenyl diphosphate => Diphosphate + trans,trans,cis-Geranylgeranyl diphosphate  (cytosol)
   Genes: HMPREF1331_RS08850

5. Squalene epoxidase (nad[c])
   H+ + NADH + O2 + squalene => (S)-2,3-epoxysqualene + H2O + NAD+  (cytosol)
   Genes: WP_002383705.1

Genes: HMPREF1331_RS09265, HMPREF1331_RS15315, HMPREF1331_RS17190, HMPREF1331_RS17185, HMPREF1331_RS08850, WP_002383705.1

Subsystem: Cholesterol metabolism